Pathway: Fructose and mannose metabolism - Mycoplasmopsis bovis HB0801
KEGG pathway mbi00051
Organism: Mycoplasmopsis bovis HB0801 (Prokaryotes > Bacteria > Mycoplasmatota > Mycoplasmopsis)
Genes are placed on KEGG's reference pathway by orthology. The organism may not use every step.
Class: Metabolism > Carbohydrate metabolism

Reactions
  D-Fructose 1,6-bisphosphate <=> D-Glyceraldehyde 3-phosphate. D-Fructose 1,6-bisphosphate <=> Glycerone phosphate + D-Glyceraldehyde 3-phosphate (R01068, EC 4.1.2.13). Catalysed by fructose-bisphosphate aldolase, class II: fbaA (Mbov_0086).
  D-Glyceraldehyde 3-phosphate <=> Glycerone phosphate (R01015, EC 5.3.1.1). Catalysed by triosephosphate isomerase (TIM): tpiA (Mbov_0591).
  D-Fructose 1-phosphate <=> Glycerone phosphate + D-Glyceraldehyde (R02568, EC 4.1.2.13). Catalysed by fructose-bisphosphate aldolase, class II: fbaA.
  D-Allose 6-phosphate <=> D-Allulose 6-phosphate (R09030, EC 5.3.1.6). Catalysed by ribose 5-phosphate isomerase B: rpiB (Mbov_0120).
